# Fatty acid metabolism - Acinetobacter bouvetii
KEGG pathway abou01212
Organism: Acinetobacter bouvetii (Prokaryotes > Bacteria > other Gammaproteobacteria > Acinetobacter)
The steps and any description are KEGG's general ones. This genome's genes are matched to them by orthology.
Class: Pathway map

Fatty acid biosynthesis, elongation (module M00083, complete in this genome):
Step 1: Acetyl-[acyl-carrier protein] + Malonyl-[acyl-carrier protein] => Acetoacetyl-[acp]. Acetyl-[acyl-carrier protein] + Malonyl-[acyl-carrier protein] <=> Acetoacetyl-[acp] + CO2 + Acyl-carrier protein (R04355, EC 2.3.1.179, 2.3.1.41). Catalysed by 3-oxoacyl-[acyl-carrier-protein] synthase I: oxsM (ACBO_05440), fabB (ACBO_07150); 3-oxoacyl-[acyl-carrier-protein] synthase II: fabF (ACBO_05470).
Step 2: Acetoacetyl-[acp] => (3R)-3-Hydroxybutanoyl-[acyl-carrier protein]. (3R)-3-Hydroxybutanoyl-[acyl-carrier protein] + NADP+ <=> Acetoacetyl-[acp] + NADPH + H+ (R04533, EC 1.1.1.100). Catalysed by 3-oxoacyl-[acyl-carrier protein] reductase: fabG_1 (ACBO_05460), fabG_2 (ACBO_07050), ACBO_18960, ACBO_27230.
Step 3: (3R)-3-Hydroxybutanoyl-[acyl-carrier protein] => But-2-enoyl-[acyl-carrier protein]. (3R)-3-Hydroxybutanoyl-[acyl-carrier protein] <=> But-2-enoyl-[acyl-carrier protein] + H2O (R04428, EC 4.2.1.59). Catalysed by 3-hydroxyacyl-[acyl-carrier-protein] dehydratase: fabZ (ACBO_13820).
Step 4: But-2-enoyl-[acyl-carrier protein] => Butyryl-[acp]. Butyryl-[acp] + NAD+ <=> But-2-enoyl-[acyl-carrier protein] + NADH + H+ (R04429, EC 1.3.1.9). Catalysed by enoyl-[acyl-carrier protein] reductase I: fabI (ACBO_26480). Alternatively: Butyryl-[acp] + NADP+ <=> But-2-enoyl-[acyl-carrier protein] + NADPH + H+ (R04430, EC 1.3.1.10). Catalysed by enoyl-[acyl-carrier protein] reductase I: fabI.
Step 5: Butyryl-[acp] + Malonyl-[acyl-carrier protein] => 3-Oxohexanoyl-[acp]. Butyryl-[acp] + Malonyl-[acyl-carrier protein] <=> 3-Oxohexanoyl-[acp] + CO2 + Acyl-carrier protein (R04952, EC 2.3.1.179, 2.3.1.41). Catalysed by 3-oxoacyl-[acyl-carrier-protein] synthase I: oxsM, fabB; 3-oxoacyl-[acyl-carrier-protein] synthase II: fabF.
Step 6: 3-Oxohexanoyl-[acp] => (3R)-3-Hydroxyhexanoyl-[acyl-carrier protein]. (3R)-3-Hydroxyhexanoyl-[acyl-carrier protein] + NADP+ <=> 3-Oxohexanoyl-[acp] + NADPH + H+ (R04953, EC 1.1.1.100). Catalysed by 3-oxoacyl-[acyl-carrier protein] reductase: fabG_1, fabG_2, ACBO_18960, ACBO_27230.
Step 7: (3R)-3-Hydroxyhexanoyl-[acyl-carrier protein] => trans-Hex-2-enoyl-[acp]. (3R)-3-Hydroxyhexanoyl-[acyl-carrier protein] <=> trans-Hex-2-enoyl-[acp] + H2O (R04954, EC 4.2.1.59). Catalysed by 3-hydroxyacyl-[acyl-carrier-protein] dehydratase: fabZ.
Step 8: trans-Hex-2-enoyl-[acp] => Hexanoyl-[acp]. Hexanoyl-[acp] + NAD+ <=> trans-Hex-2-enoyl-[acp] + NADH + H+ (R04955, EC 1.3.1.9). Catalysed by enoyl-[acyl-carrier protein] reductase I: fabI. Alternatively: Hexanoyl-[acp] + NADP+ <=> trans-Hex-2-enoyl-[acp] + NADPH + H+ (R04956, EC 1.3.1.10). Catalysed by enoyl-[acyl-carrier protein] reductase I: fabI.
Step 9: Hexanoyl-[acp] + Malonyl-[acyl-carrier protein] => 3-Oxooctanoyl-[acp]. Hexanoyl-[acp] + Malonyl-[acyl-carrier protein] <=> 3-Oxooctanoyl-[acp] + CO2 + Acyl-carrier protein (R04957, EC 2.3.1.179, 2.3.1.41). Catalysed by 3-oxoacyl-[acyl-carrier-protein] synthase I: oxsM, fabB; 3-oxoacyl-[acyl-carrier-protein] synthase II: fabF.
Step 10: 3-Oxooctanoyl-[acp] => (3R)-3-Hydroxyoctanoyl-[acyl-carrier protein]. (3R)-3-Hydroxyoctanoyl-[acyl-carrier protein] + NADP+ <=> 3-Oxooctanoyl-[acp] + NADPH + H+ (R04536, EC 1.1.1.100). Catalysed by 3-oxoacyl-[acyl-carrier protein] reductase: fabG_1, fabG_2, ACBO_18960, ACBO_27230.
Step 11: (3R)-3-Hydroxyoctanoyl-[acyl-carrier protein] => trans-Oct-2-enoyl-[acp]. (3R)-3-Hydroxyoctanoyl-[acyl-carrier protein] <=> trans-Oct-2-enoyl-[acp] + H2O (R04537, EC 4.2.1.59). Catalysed by 3-hydroxyacyl-[acyl-carrier-protein] dehydratase: fabZ.
Step 12: trans-Oct-2-enoyl-[acp] => Octanoyl-[acp]. Octanoyl-[acp] + NAD+ <=> trans-Oct-2-enoyl-[acp] + NADH + H+ (R04958, EC 1.3.1.9). Catalysed by enoyl-[acyl-carrier protein] reductase I: fabI. Alternatively: Octanoyl-[acp] + NADP+ <=> trans-Oct-2-enoyl-[acp] + NADPH + H+ (R04959, EC 1.3.1.10). Catalysed by enoyl-[acyl-carrier protein] reductase I: fabI.
Step 13: Octanoyl-[acp] + Malonyl-[acyl-carrier protein] => 3-Oxodecanoyl-[acp]. Octanoyl-[acp] + Malonyl-[acyl-carrier protein] <=> 3-Oxodecanoyl-[acp] + CO2 + Acyl-carrier protein (R04960, EC 2.3.1.179, 2.3.1.41). Catalysed by 3-oxoacyl-[acyl-carrier-protein] synthase I: oxsM, fabB; 3-oxoacyl-[acyl-carrier-protein] synthase II: fabF.
Step 14: 3-Oxodecanoyl-[acp] => (3R)-3-Hydroxydecanoyl-[acyl-carrier protein]. (3R)-3-Hydroxydecanoyl-[acyl-carrier protein] + NADP+ <=> 3-Oxodecanoyl-[acp] + NADPH (R04534, EC 1.1.1.100). Catalysed by 3-oxoacyl-[acyl-carrier protein] reductase: fabG_1, fabG_2, ACBO_18960, ACBO_27230.
Step 15: (3R)-3-Hydroxydecanoyl-[acyl-carrier protein] => trans-Dec-2-enoyl-[acp]. (3R)-3-Hydroxydecanoyl-[acyl-carrier protein] <=> trans-Dec-2-enoyl-[acp] + H2O (R04535, EC 4.2.1.59). Catalysed by 3-hydroxyacyl-[acyl-carrier-protein] dehydratase: fabZ.
Step 16: trans-Dec-2-enoyl-[acp] => Decanoyl-[acp]. Decanoyl-[acp] + NAD+ <=> trans-Dec-2-enoyl-[acp] + NADH + H+ (R04961, EC 1.3.1.9). Catalysed by enoyl-[acyl-carrier protein] reductase I: fabI. Alternatively: Decanoyl-[acp] + NADP+ <=> trans-Dec-2-enoyl-[acp] + NADPH + H+ (R04962, EC 1.3.1.10). Catalysed by enoyl-[acyl-carrier protein] reductase I: fabI.
Step 17: Decanoyl-[acp] + Malonyl-[acyl-carrier protein] => 3-Oxododecanoyl-[acp]. Decanoyl-[acp] + Malonyl-[acyl-carrier protein] <=> 3-Oxododecanoyl-[acp] + CO2 + Acyl-carrier protein (R04963, EC 2.3.1.179, 2.3.1.41). Catalysed by 3-oxoacyl-[acyl-carrier-protein] synthase I: oxsM, fabB; 3-oxoacyl-[acyl-carrier-protein] synthase II: fabF.
Step 18: 3-Oxododecanoyl-[acp] => (3R)-3-Hydroxydodecanoyl-[acyl-carrier protein]. (3R)-3-Hydroxydodecanoyl-[acyl-carrier protein] + NADP+ <=> 3-Oxododecanoyl-[acp] + NADPH + H+ (R04964, EC 1.1.1.100). Catalysed by 3-oxoacyl-[acyl-carrier protein] reductase: fabG_1, fabG_2, ACBO_18960, ACBO_27230.
Step 19: (3R)-3-Hydroxydodecanoyl-[acyl-carrier protein] => trans-Dodec-2-enoyl-[acp]. (3R)-3-Hydroxydodecanoyl-[acyl-carrier protein] <=> trans-Dodec-2-enoyl-[acp] + H2O (R04965, EC 4.2.1.59). Catalysed by 3-hydroxyacyl-[acyl-carrier-protein] dehydratase: fabZ.
Step 20: trans-Dodec-2-enoyl-[acp] => Dodecanoyl-[acyl-carrier protein]. Dodecanoyl-[acyl-carrier protein] + NAD+ <=> trans-Dodec-2-enoyl-[acp] + NADH + H+ (R04724, EC 1.3.1.9). Catalysed by enoyl-[acyl-carrier protein] reductase I: fabI. Alternatively: Dodecanoyl-[acyl-carrier protein] + NADP+ <=> trans-Dodec-2-enoyl-[acp] + NADPH + H+ (R04725, EC 1.3.1.10). Catalysed by enoyl-[acyl-carrier protein] reductase I: fabI.
Step 21: Dodecanoyl-[acyl-carrier protein] + Malonyl-[acyl-carrier protein] => 3-Oxotetradecanoyl-[acp]. Dodecanoyl-[acyl-carrier protein] + Malonyl-[acyl-carrier protein] <=> 3-Oxotetradecanoyl-[acp] + CO2 + Acyl-carrier protein (R04726, EC 2.3.1.179, 2.3.1.41). Catalysed by 3-oxoacyl-[acyl-carrier-protein] synthase I: oxsM, fabB; 3-oxoacyl-[acyl-carrier-protein] synthase II: fabF.
Step 22: 3-Oxotetradecanoyl-[acp] => (3R)-3-Hydroxytetradecanoyl-[acyl-carrier protein]. (3R)-3-Hydroxytetradecanoyl-[acyl-carrier protein] + NADP+ <=> 3-Oxotetradecanoyl-[acp] + NADPH + H+ (R04566, EC 1.1.1.100). Catalysed by 3-oxoacyl-[acyl-carrier protein] reductase: fabG_1, fabG_2, ACBO_18960, ACBO_27230.
Step 23: (3R)-3-Hydroxytetradecanoyl-[acyl-carrier protein] => trans-Tetradec-2-enoyl-[acp]. (3R)-3-Hydroxytetradecanoyl-[acyl-carrier protein] <=> trans-Tetradec-2-enoyl-[acp] + H2O (R04568, EC 4.2.1.59). Catalysed by 3-hydroxyacyl-[acyl-carrier-protein] dehydratase: fabZ.
Step 24: trans-Tetradec-2-enoyl-[acp] => Tetradecanoyl-[acp]. Tetradecanoyl-[acp] + NAD+ <=> trans-Tetradec-2-enoyl-[acp] + NADH + H+ (R04966, EC 1.3.1.9). Catalysed by enoyl-[acyl-carrier protein] reductase I: fabI. Alternatively: Tetradecanoyl-[acp] + NADP+ <=> trans-Tetradec-2-enoyl-[acp] + NADPH + H+ (R04967, EC 1.3.1.10). Catalysed by enoyl-[acyl-carrier protein] reductase I: fabI.
Step 25: Tetradecanoyl-[acp] + Malonyl-[acyl-carrier protein] => 3-Oxohexadecanoyl-[acp]. Tetradecanoyl-[acp] + Malonyl-[acyl-carrier protein] <=> 3-Oxohexadecanoyl-[acp] + CO2 + Acyl-carrier protein (R04968, EC 2.3.1.179, 2.3.1.41). Catalysed by 3-oxoacyl-[acyl-carrier-protein] synthase I: oxsM, fabB; 3-oxoacyl-[acyl-carrier-protein] synthase II: fabF.
Step 26: 3-Oxohexadecanoyl-[acp] => (3R)-3-Hydroxypalmitoyl-[acyl-carrier protein]. (3R)-3-Hydroxypalmitoyl-[acyl-carrier protein] + NADP+ <=> 3-Oxohexadecanoyl-[acp] + NADPH + H+ (R04543, EC 1.1.1.100). Catalysed by 3-oxoacyl-[acyl-carrier protein] reductase: fabG_1, fabG_2, ACBO_18960, ACBO_27230.
Step 27: (3R)-3-Hydroxypalmitoyl-[acyl-carrier protein] => trans-Hexadec-2-enoyl-[acp]. (3R)-3-Hydroxypalmitoyl-[acyl-carrier protein] <=> trans-Hexadec-2-enoyl-[acp] + H2O (R04544, EC 4.2.1.59). Catalysed by 3-hydroxyacyl-[acyl-carrier-protein] dehydratase: fabZ.
Step 28: trans-Hexadec-2-enoyl-[acp] => Hexadecanoyl-[acp]. Hexadecanoyl-[acp] + NAD+ <=> trans-Hexadec-2-enoyl-[acp] + NADH + H+ (R04969, EC 1.3.1.9). Catalysed by enoyl-[acyl-carrier protein] reductase I: fabI. Alternatively: Hexadecanoyl-[acp] + NADP+ <=> trans-Hexadec-2-enoyl-[acp] + NADPH + H+ (R04970, EC 1.3.1.10). Catalysed by enoyl-[acyl-carrier protein] reductase I: fabI.

beta-Oxidation (module M00087, complete in this genome):
Step 1: Palmitoyl-CoA => trans-Hexadec-2-enoyl-CoA. Palmitoyl-CoA + FAD <=> trans-Hexadec-2-enoyl-CoA + FADH2 (R01279, EC 1.3.8.7, 1.3.8.8, 1.3.99.-). Catalysed by acyl-CoA dehydrogenase: ACBO_16920, acadM (ACBO_17650); long-chain-acyl-CoA dehydrogenase: fadE_1 (ACBO_04210), acadL (ACBO_10820); acyl-CoA dehydrogenase: fadE_2 (ACBO_20370).
Step 2: trans-Hexadec-2-enoyl-CoA <=> (S)-3-Hydroxyhexadecanoyl-CoA. (S)-3-Hydroxyhexadecanoyl-CoA <=> trans-Hexadec-2-enoyl-CoA + H2O (R04738, EC 4.2.1.17). Catalysed by 3-hydroxyacyl-CoA dehydrogenase / enoyl-CoA hydratase / 3-hydroxybutyryl-CoA epimerase: ACBO_25290; 3-hydroxyacyl-CoA dehydrogenase / enoyl-CoA hydratase / 3-hydroxybutyryl-CoA epimerase / enoyl-CoA isomerase: fadB (ACBO_28880).
Step 3: (S)-3-Hydroxyhexadecanoyl-CoA <=> 3-Oxopalmitoyl-CoA. (S)-3-Hydroxyhexadecanoyl-CoA + NAD+ <=> 3-Oxopalmitoyl-CoA + NADH + H+ (R04737, EC 1.1.1.35). Catalysed by 3-hydroxyacyl-CoA dehydrogenase / enoyl-CoA hydratase / 3-hydroxybutyryl-CoA epimerase: ACBO_25290; 3-hydroxyacyl-CoA dehydrogenase / enoyl-CoA hydratase / 3-hydroxybutyryl-CoA epimerase / enoyl-CoA isomerase: fadB.
Step 4: 3-Oxopalmitoyl-CoA <=> Tetradecanoyl-CoA + Acetyl-CoA. Tetradecanoyl-CoA + Acetyl-CoA <=> CoA + 3-Oxopalmitoyl-CoA (R03991, EC 2.3.1.16). Catalysed by acetyl-CoA acyltransferase: fadA_2 (ACBO_28890).
Step 5: Tetradecanoyl-CoA => trans-Tetradec-2-enoyl-CoA. Tetradecanoyl-CoA + FAD <=> trans-Tetradec-2-enoyl-CoA + FADH2 (R03990, EC 1.3.8.7, 1.3.8.8, 1.3.99.-). Catalysed by acyl-CoA dehydrogenase: ACBO_16920, acadM; long-chain-acyl-CoA dehydrogenase: fadE_1, acadL; acyl-CoA dehydrogenase: fadE_2.
Step 6: trans-Tetradec-2-enoyl-CoA <=> (S)-3-Hydroxytetradecanoyl-CoA. (S)-3-Hydroxytetradecanoyl-CoA <=> trans-Tetradec-2-enoyl-CoA + H2O (R04740, EC 4.2.1.17). Catalysed by 3-hydroxyacyl-CoA dehydrogenase / enoyl-CoA hydratase / 3-hydroxybutyryl-CoA epimerase: ACBO_25290; 3-hydroxyacyl-CoA dehydrogenase / enoyl-CoA hydratase / 3-hydroxybutyryl-CoA epimerase / enoyl-CoA isomerase: fadB.
Step 7: (S)-3-Hydroxytetradecanoyl-CoA <=> 3-Oxotetradecanoyl-CoA. (S)-3-Hydroxytetradecanoyl-CoA + NAD+ <=> 3-Oxotetradecanoyl-CoA + NADH (R04739, EC 1.1.1.35). Catalysed by 3-hydroxyacyl-CoA dehydrogenase / enoyl-CoA hydratase / 3-hydroxybutyryl-CoA epimerase: ACBO_25290; 3-hydroxyacyl-CoA dehydrogenase / enoyl-CoA hydratase / 3-hydroxybutyryl-CoA epimerase / enoyl-CoA isomerase: fadB.
Step 8: 3-Oxotetradecanoyl-CoA <=> Lauroyl-CoA + Acetyl-CoA. Lauroyl-CoA + Acetyl-CoA <=> CoA + 3-Oxotetradecanoyl-CoA (R03858, EC 2.3.1.16). Catalysed by acetyl-CoA acyltransferase: fadA_2.
Step 9: Lauroyl-CoA => 2-trans-Dodecenoyl-CoA. Lauroyl-CoA + FAD <=> 2-trans-Dodecenoyl-CoA + FADH2 (R03857, EC 1.3.8.7, 1.3.8.8, 1.3.99.-). Catalysed by acyl-CoA dehydrogenase: ACBO_16920, acadM; long-chain-acyl-CoA dehydrogenase: fadE_1, acadL; acyl-CoA dehydrogenase: fadE_2.
Step 10: 2-trans-Dodecenoyl-CoA <=> (S)-3-Hydroxydodecanoyl-CoA. (S)-3-Hydroxydodecanoyl-CoA <=> 2-trans-Dodecenoyl-CoA + H2O (R04170, EC 4.2.1.17). Catalysed by 3-hydroxyacyl-CoA dehydrogenase / enoyl-CoA hydratase / 3-hydroxybutyryl-CoA epimerase: ACBO_25290; 3-hydroxyacyl-CoA dehydrogenase / enoyl-CoA hydratase / 3-hydroxybutyryl-CoA epimerase / enoyl-CoA isomerase: fadB.
Step 11: (S)-3-Hydroxydodecanoyl-CoA <=> 3-Oxododecanoyl-CoA. (S)-3-Hydroxydodecanoyl-CoA + NAD+ <=> 3-Oxododecanoyl-CoA + NADH + H+ (R04741, EC 1.1.1.35). Catalysed by 3-hydroxyacyl-CoA dehydrogenase / enoyl-CoA hydratase / 3-hydroxybutyryl-CoA epimerase: ACBO_25290; 3-hydroxyacyl-CoA dehydrogenase / enoyl-CoA hydratase / 3-hydroxybutyryl-CoA epimerase / enoyl-CoA isomerase: fadB.
Step 12: 3-Oxododecanoyl-CoA <=> Decanoyl-CoA + Acetyl-CoA. Decanoyl-CoA + Acetyl-CoA <=> CoA + 3-Oxododecanoyl-CoA (R04742, EC 2.3.1.16). Catalysed by acetyl-CoA acyltransferase: fadA_2.
Step 13: Decanoyl-CoA => trans-Dec-2-enoyl-CoA. Decanoyl-CoA + FAD <=> trans-Dec-2-enoyl-CoA + FADH2 (R04754, EC 1.3.8.7, 1.3.8.8, 1.3.99.-). Catalysed by acyl-CoA dehydrogenase: ACBO_16920, acadM; long-chain-acyl-CoA dehydrogenase: fadE_1, acadL; acyl-CoA dehydrogenase: fadE_2.
Step 14: trans-Dec-2-enoyl-CoA <=> (S)-Hydroxydecanoyl-CoA. (S)-Hydroxydecanoyl-CoA <=> trans-Dec-2-enoyl-CoA + H2O (R04744, EC 4.2.1.17). Catalysed by 3-hydroxyacyl-CoA dehydrogenase / enoyl-CoA hydratase / 3-hydroxybutyryl-CoA epimerase: ACBO_25290; 3-hydroxyacyl-CoA dehydrogenase / enoyl-CoA hydratase / 3-hydroxybutyryl-CoA epimerase / enoyl-CoA isomerase: fadB.
Step 15: (S)-Hydroxydecanoyl-CoA <=> 3-Oxodecanoyl-CoA. Reaction R04743. No gene is listed for this step.
Step 16: 3-Oxodecanoyl-CoA <=> Octanoyl-CoA + Acetyl-CoA. Octanoyl-CoA + Acetyl-CoA <=> CoA + 3-Oxodecanoyl-CoA (R03778, EC 2.3.1.16). Catalysed by acetyl-CoA acyltransferase: fadA_2.
Step 17: Octanoyl-CoA => trans-Oct-2-enoyl-CoA. Octanoyl-CoA + FAD <=> trans-Oct-2-enoyl-CoA + FADH2 (R03777, EC 1.3.8.7, 1.3.8.8, 1.3.99.-). Catalysed by acyl-CoA dehydrogenase: ACBO_16920, acadM; long-chain-acyl-CoA dehydrogenase: fadE_1, acadL; acyl-CoA dehydrogenase: fadE_2.
Step 18: trans-Oct-2-enoyl-CoA <=> (S)-3-Hydroxyoctanoyl-CoA. (S)-3-Hydroxyoctanoyl-CoA <=> trans-Oct-2-enoyl-CoA + H2O (R04746, EC 4.2.1.17). Catalysed by 3-hydroxyacyl-CoA dehydrogenase / enoyl-CoA hydratase / 3-hydroxybutyryl-CoA epimerase: ACBO_25290; 3-hydroxyacyl-CoA dehydrogenase / enoyl-CoA hydratase / 3-hydroxybutyryl-CoA epimerase / enoyl-CoA isomerase: fadB.
Step 19: (S)-3-Hydroxyoctanoyl-CoA <=> 3-Oxooctanoyl-CoA. (S)-3-Hydroxyoctanoyl-CoA + NAD+ <=> 3-Oxooctanoyl-CoA + NADH + H+ (R04745, EC 1.1.1.35). Catalysed by 3-hydroxyacyl-CoA dehydrogenase / enoyl-CoA hydratase / 3-hydroxybutyryl-CoA epimerase: ACBO_25290; 3-hydroxyacyl-CoA dehydrogenase / enoyl-CoA hydratase / 3-hydroxybutyryl-CoA epimerase / enoyl-CoA isomerase: fadB.
Step 20: 3-Oxooctanoyl-CoA <=> Hexanoyl-CoA + Acetyl-CoA. Hexanoyl-CoA + Acetyl-CoA <=> CoA + 3-Oxooctanoyl-CoA (R04747, EC 2.3.1.16). Catalysed by acetyl-CoA acyltransferase: fadA_2.
Step 21: Hexanoyl-CoA => trans-Hex-2-enoyl-CoA. Hexanoyl-CoA + FAD <=> trans-Hex-2-enoyl-CoA + FADH2 (R04751, EC 1.3.8.7, 1.3.8.8, 1.3.99.-). Catalysed by acyl-CoA dehydrogenase: ACBO_16920, acadM; long-chain-acyl-CoA dehydrogenase: fadE_1, acadL; acyl-CoA dehydrogenase: fadE_2.
Step 22: trans-Hex-2-enoyl-CoA <=> (S)-Hydroxyhexanoyl-CoA. (S)-Hydroxyhexanoyl-CoA <=> trans-Hex-2-enoyl-CoA + H2O (R04749, EC 4.2.1.17). Catalysed by 3-hydroxyacyl-CoA dehydrogenase / enoyl-CoA hydratase / 3-hydroxybutyryl-CoA epimerase: ACBO_25290; 3-hydroxyacyl-CoA dehydrogenase / enoyl-CoA hydratase / 3-hydroxybutyryl-CoA epimerase / enoyl-CoA isomerase: fadB.
Step 23: (S)-Hydroxyhexanoyl-CoA <=> 3-Oxohexanoyl-CoA. (S)-Hydroxyhexanoyl-CoA + NAD+ <=> 3-Oxohexanoyl-CoA + NADH + H+ (R04748, EC 1.1.1.35). Catalysed by 3-hydroxyacyl-CoA dehydrogenase / enoyl-CoA hydratase / 3-hydroxybutyryl-CoA epimerase: ACBO_25290; 3-hydroxyacyl-CoA dehydrogenase / enoyl-CoA hydratase / 3-hydroxybutyryl-CoA epimerase / enoyl-CoA isomerase: fadB.
Step 24: 3-Oxohexanoyl-CoA <=> Butanoyl-CoA + Acetyl-CoA. Acetyl-CoA + Butanoyl-CoA <=> CoA + 3-Oxohexanoyl-CoA (R01177, EC 2.3.1.16, 2.3.1.9). Catalysed by acetyl-CoA C-acetyltransferase: thlA_1 (ACBO_16390), fadI (ACBO_18970), thlA_2 (ACBO_25160), fadA_1 (ACBO_25280); acetyl-CoA acyltransferase: fadA_2.
Step 25: Butanoyl-CoA <=> Crotonoyl-CoA. Butanoyl-CoA + FAD <=> FADH2 + Crotonoyl-CoA (R01175, EC 1.3.8.7, 1.3.99.-). Catalysed by acyl-CoA dehydrogenase: ACBO_16920, acadM; acyl-CoA dehydrogenase: fadE_2.
Step 26: Crotonoyl-CoA <=> (S)-3-Hydroxybutanoyl-CoA. (S)-3-Hydroxybutanoyl-CoA <=> Crotonoyl-CoA + H2O (R03026, EC 4.2.1.17). Catalysed by 3-hydroxyacyl-CoA dehydrogenase / enoyl-CoA hydratase / 3-hydroxybutyryl-CoA epimerase: ACBO_25290; 3-hydroxyacyl-CoA dehydrogenase / enoyl-CoA hydratase / 3-hydroxybutyryl-CoA epimerase / enoyl-CoA isomerase: fadB.
Step 27: (S)-3-Hydroxybutanoyl-CoA <=> Acetoacetyl-CoA. (S)-3-Hydroxybutanoyl-CoA + NAD+ <=> Acetoacetyl-CoA + NADH + H+ (R01975, EC 1.1.1.35). Catalysed by 3-hydroxyacyl-CoA dehydrogenase / enoyl-CoA hydratase / 3-hydroxybutyryl-CoA epimerase: ACBO_25290; 3-hydroxyacyl-CoA dehydrogenase / enoyl-CoA hydratase / 3-hydroxybutyryl-CoA epimerase / enoyl-CoA isomerase: fadB.
Step 28: Acetoacetyl-CoA <=> Acetyl-CoA. 2 Acetyl-CoA <=> CoA + Acetoacetyl-CoA (R00238, EC 2.3.1.16, 2.3.1.9). Catalysed by acetyl-CoA C-acetyltransferase: thlA_1, fadI, thlA_2, fadA_1; acetyl-CoA acyltransferase: fadA_2.

Fatty acid biosynthesis, initiation (module M00082, complete in this genome):
Step 1: Acetyl-CoA => Malonyl-CoA. ATP + Acetyl-CoA + HCO3- <=> ADP + Orthophosphate + Malonyl-CoA (R00742, EC 6.4.1.2). Catalysed by acetyl-CoA carboxylase, biotin carboxylase subunit: accC (ACBO_14990); acetyl-CoA carboxylase carboxyl transferase subunit alpha: accA (ACBO_25760); acetyl-CoA carboxylase carboxyl transferase subunit beta: accD (ACBO_06160); acetyl-CoA carboxylase biotin carboxyl carrier protein: accB (ACBO_15000).
Step 2: Malonyl-CoA => Malonyl-[acyl-carrier protein]. Malonyl-CoA + Acyl-carrier protein <=> CoA + Malonyl-[acyl-carrier protein] (R01626, EC 2.3.1.39). Catalysed by [acyl-carrier-protein] S-malonyltransferase: fabD (ACBO_07040).
Step 3: From the substrate of step 1: Acetyl-CoA => Acetyl-[acyl-carrier protein]. Reaction R01624. No gene is listed for this step.
Step 4: Acetyl-[acyl-carrier protein] + Malonyl-[acyl-carrier protein] => Acetoacetyl-[acp]. Reaction R04355 (oxsM, fabB, fabF), as in step 1 of module M00083.
  Alternative to steps 3-4: Acetyl-CoA + Malonyl-[acyl-carrier protein] => Acetoacetyl-[acp]. Acetyl-CoA + Malonyl-[acyl-carrier protein] <=> Acetoacetyl-[acp] + CoA + CO2 (R10707, EC 2.3.1.180). Catalysed by 3-oxoacyl-[acyl-carrier-protein] synthase III: ACBO_17090.

Further reactions:
  Hexadecanoic acid => Palmitoyl-CoA. ATP + Hexadecanoic acid + CoA <=> AMP + Palmitoyl-CoA + Diphosphate (R01280, EC 6.2.1.3). Catalysed by long-chain-fatty-acid---CoA ligase: fadD (ACBO_01880).
  Hexadecanoyl-[acp] => 3-Oxostearoyl-[acp]. Hexadecanoyl-[acp] + Malonyl-[acyl-carrier protein] <=> 3-Oxostearoyl-[acp] + Acyl-carrier protein + CO2 (R07762, EC 2.3.1.179, 2.3.1.41). Catalysed by 3-oxoacyl-[acyl-carrier-protein] synthase I: oxsM, fabB; 3-oxoacyl-[acyl-carrier-protein] synthase II: fabF.
  3-Oxostearoyl-[acp] => (3R)-3-Hydroxyoctadecanoyl-[acyl-carrier protein]. 3-Oxostearoyl-[acp] + NADPH + H+ <=> (3R)-3-Hydroxyoctadecanoyl-[acyl-carrier protein] + NADP+ (R07763, EC 1.1.1.100). Catalysed by 3-oxoacyl-[acyl-carrier protein] reductase: fabG_1, fabG_2, ACBO_18960, ACBO_27230.
  (3R)-3-Hydroxyoctadecanoyl-[acyl-carrier protein] => (2E)-Octadecenoyl-[acp]. (3R)-3-Hydroxyoctadecanoyl-[acyl-carrier protein] <=> (2E)-Octadecenoyl-[acp] + H2O (R07764, EC 2.3.1.-, 4.2.1.-). Catalysed by 3-hydroxyacyl-[acyl-carrier-protein] dehydratase: fabZ.
  (2E)-Octadecenoyl-[acp] => Octadecanoyl-[acyl-carrier protein]. (2E)-Octadecenoyl-[acp] + NADH + H+ <=> Octadecanoyl-[acyl-carrier protein] + NAD+ (R07765, EC 1.3.1.9). Catalysed by enoyl-[acyl-carrier protein] reductase I: fabI.
  Links Stearoyl-CoA and Oleoyl-CoA. Stearoyl-CoA + 2 Ferrocytochrome b5 + Oxygen + 2 H+ <=> Oleoyl-CoA + 2 Ferricytochrome b5 + 2 H2O (R02222, EC 1.14.19.1). Catalysed by stearoyl-CoA desaturase (Delta-9 desaturase): olE1 (ACBO_06000).
  Links Stearoyl-CoA and Oleoyl-CoA. Stearoyl-CoA + NADPH + H+ + Oxygen <=> Oleoyl-CoA + NADP+ + 2 H2O (R12048, EC 1.14.19.-). Catalysed by NADPH-dependent stearoyl-CoA 9-desaturase: des6_1 (ACBO_13030), des6_2 (ACBO_16730); stearoyl-CoA 9-desaturase NADPH oxidoreductase: hmp_1 (ACBO_13020), hmp_2 (ACBO_16740).

Modules complete in this genome:
  beta-Oxidation, acyl-CoA synthesis (M00086)
  Fatty acid biosynthesis, initiation (M00082)
  Fatty acid biosynthesis, elongation (M00083)
  beta-Oxidation (M00087)
